AGORA2 Bacillus subtilis str 168: Glutamate metabolism
Organism: Bacillus subtilis str 168
13 reactions and 21 genes.

1. 1-pyrroline-5-carboxylate dehydrogenase (P5CD), EC 1.5.1.12
   1-Pyrroline-5-carboxylate + 2 Water + Nicotinamide adenine dinucleotide -> L-glutamate + proton + Nicotinamide adenine dinucleotide - reduced  (cytosol)
   Genes: g.423.peg.2677 or g.423.peg.3808

2. Glutamine Synthetase (GLNS), EC 6.3.1.2
   ATP + L-glutamate + Ammonium -> ADP + L-glutamine + proton + hydrogenphosphate  (cytosol)
   Genes: 224308.113.1802_18.peg

3. glutaminase (GLUN), EC 1.4.1.13, 1.4.7.1, 3.5.1.2, 3.5.1.38, 4.3.3.6, 6.3.4.2, 6.3.5.2, 6.3.5.4, 6.3.5.5
   L-glutamine + Water -> L-glutamate + Ammonium  (cytosol)
   Genes: 224308.113.1537.peg or 224308.113.242.peg

4. Glutamate Decarboxylase (GLUDC), EC 4.1.1.15
   L-glutamate + proton -> 4-Aminobutanoate + Carbon dioxide  (cytosol)
   Genes: g.423.peg.196

5. 4-aminobutyrate transaminase (ABTA), EC 2.6.1.19
   4-Aminobutanoate + 2-Oxoglutarate -> L-glutamate + Succinic semialdehyde  (cytosol)
   Genes: g.423.peg.3252 or g.423.peg.2069

6. glutamate dehydrogenase (NAD) (GLUDxi), EC 1.4.1.4
   L-glutamate + Water + Nicotinamide adenine dinucleotide -> 2-Oxoglutarate + proton + Nicotinamide adenine dinucleotide - reduced + Ammonium  (cytosol)
   Genes: 224308.113.2373_6.peg or 224308.113.3888_6.peg

7. D-alanine transaminase (ALATA_D), EC 2.6.1.21
   2-Oxoglutarate + D-alanine <-> D-Glutamate + Pyruvate  (cytosol)
   Genes: g.423.peg.58

8. glutamate racemase (GLUR), EC 5.1.1.3
   D-Glutamate <-> L-glutamate  (cytosol)
   Genes: 224308.113.2768.peg or 224308.113.2930.peg

9. glutamate dehydrogenase (NADP) (GLUDy), EC 1.4.1.4
   L-glutamate + Water + Nicotinamide adenine dinucleotide phosphate <-> 2-Oxoglutarate + proton + Nicotinamide adenine dinucleotide phosphate - reduced + Ammonium  (cytosol)
   Genes: 224308.113.2373_2.peg or 224308.113.3888_2.peg

10. L-Glutamate:NADP+ oxidoreductase (transaminating) (GLUOX), EC 1.4.1.13
   2 L-glutamate + Nicotinamide adenine dinucleotide phosphate <-> 2-Oxoglutarate + L-glutamine + proton + Nicotinamide adenine dinucleotide phosphate - reduced  (cytosol)
   Genes: g.423.peg.1488 and g.423.peg.1409

11. glutamate synthase (NADH2) (GLUSx), EC 1.4.1.13
   2-Oxoglutarate + L-glutamine + proton + Nicotinamide adenine dinucleotide - reduced -> 2 L-glutamate + Nicotinamide adenine dinucleotide  (cytosol)
   Genes: 224308.113.1905_2.peg or 224308.113.1906_1.peg

12. glutamate synthase (NADPH) (GLUSy), EC 1.4.1.13
   2-Oxoglutarate + L-glutamine + proton + Nicotinamide adenine dinucleotide phosphate - reduced -> 2 L-glutamate + Nicotinamide adenine dinucleotide phosphate  (cytosol)
   Genes: 224308.1.peg.1848 or 224308.1.peg.1849

13. 1-pyrroline-5-carboxylate dehydrogenase (PUTA3), EC 1.5.1.12
   L-Glutamate 5-semialdehyde + Water + Nicotinamide adenine dinucleotide -> L-glutamate + 2 proton + Nicotinamide adenine dinucleotide - reduced  (cytosol)
   Genes: g.423.peg.3808 or g.423.peg.2677

Genes: g.423.peg.3252, g.423.peg.2069, g.423.peg.58, 224308.113.1802_18.peg, g.423.peg.196, 224308.113.2373_6.peg, 224308.113.3888_6.peg, 224308.113.2373_2.peg, 224308.113.3888_2.peg, 224308.113.1537.peg, 224308.113.242.peg, g.423.peg.1488, g.423.peg.1409, 224308.113.2768.peg, 224308.113.2930.peg, 224308.113.1905_2.peg, 224308.113.1906_1.peg, 224308.1.peg.1848, 224308.1.peg.1849, g.423.peg.2677, g.423.peg.3808